One subsystem of filtered-Reactions.tbl (DriesClose/Validation-PaRMMoSaHN), a genome-scale metabolic model of an organism or community that the file does not name: 8 reactions and 3 genes.

1. citrate hydroxymutase, EC 4.2.1.3, 4.2.1.4
   Citrate <-> Isocitrate  (cytosol)
   Genes: EABAIN_03350

2. Isocitrate:NAD+ oxidoreductase (decarboxylating), EC 1.1.1.87, 1.1.1.286
   NAD + Isocitrate -> CO2 + NADH + 2-Oxoglutarate  (cytosol)
   Genes: EABAIN_03355 or EABAIN_06450

3. isocitrate hydro-lyase (cis-aconitate-forming), EC 4.2.1.3, 4.2.1.4
   Isocitrate <-> H2O + cis-Aconitate  (cytosol)
   Genes: EABAIN_03350

4. citrate hydro-lyase (cis-aconitate-forming), EC 4.2.1.3, 4.2.1.4
   Citrate <-> H2O + cis-Aconitate  (cytosol)
   Genes: EABAIN_03350

5. isocitrate hydro-lyase (cis-aconitate-forming), EC 4.2.1.3, 4.2.1.4
   D-threo-Isocitric acid <-> H2O + cis-Aconitate  (cytosol)
   Genes: EABAIN_03350

6. isocitrate hydro-lyase (cis-aconitate-forming), EC 4.2.1.3, 4.2.1.4
   D-erythro-Isocitric acid <-> H2O + cis-Aconitate  (cytosol)
   Genes: EABAIN_03350

7. citrate hydroxymutase, EC 4.2.1.3, 4.2.1.4
   Citrate <-> D-threo-Isocitric acid  (cytosol)
   Genes: EABAIN_03350

8. citrate hydroxymutase, EC 4.2.1.3, 4.2.1.4
   Citrate <-> D-erythro-Isocitric acid  (cytosol)
   Genes: EABAIN_03350

Subsystem: TCA cycle II (plants and fungi)